Pathway: Fructose and mannose metabolism - Ehrlichia chaffeensis West Paces
KEGG pathway echp00051
Organism: Ehrlichia chaffeensis West Paces (Prokaryotes > Bacteria > Alphaproteobacteria > Ehrlichia)
Genes are placed on KEGG's reference pathway by orthology. The organism may not use every step.
Class: Metabolism > Carbohydrate metabolism

Reactions:
- D-Fructose 1,6-bisphosphate => D-Fructose 6-phosphate. D-Fructose 1,6-bisphosphate + H2O <=> D-Fructose 6-phosphate + Orthophosphate (R00762, EC 3.1.3.11). Catalysed by fructose-1,6-bisphosphatase II: glpX (ECHWP_0300).
- D-Glyceraldehyde 3-phosphate <=> Glycerone phosphate (R01015, EC 5.3.1.1). Catalysed by triosephosphate isomerase (TIM): tpiA (ECHWP_0567).
- D-Allose 6-phosphate <=> D-Allulose 6-phosphate (R09030, EC 5.3.1.6). Catalysed by ribose 5-phosphate isomerase B: rpiB (ECHWP_0559).
